One subsystem of 1834207.0 (lanl/friendlyNets), a genome-scale metabolic model of Erysipelotrichaceae bacterium I46: 4 reactions and 3 genes.
The model file names no subsystems; reactions are grouped by the subsystem or pathway that their identifiers have in BiGG, VMH, KEGG or MetaCyc, so a group may be only a fragment of its pathway.

1. (S)-malate hydro-lyase (fumarate-forming), EC 4.2.1.2
   L-Malate <-> H2O + Fumarate  (cytosol)
   Genes: WP_065530928.1

2. isocitrate hydro-lyase (cis-aconitate-forming), EC 4.2.1.3
   Isocitrate <-> cis-Aconitate + H2O  (cytosol)
   Genes: WP_065531828.1

3. citrate hydro-lyase (cis-aconitate-forming), EC 4.2.1.3, 4.2.1.4
   Citrate <-> H2O + cis-Aconitate  (cytosol)
   Genes: WP_065531828.1

4. acetyl-CoA:oxaloacetate C-acetyltransferase (thioester-hydrolysing), EC 2.3.3.1, 2.3.3.16, 2.3.3.3
   H2O + Acetyl-CoA + Oxaloacetate -> CoA + H+ + Citrate  (cytosol)
   Genes: WP_008817817.1

Genes: WP_065530928.1, WP_065531828.1, WP_008817817.1

Subsystem: Citrate cycle (TCA cycle)